De Novo Triacylglycerol Biosynthesis TG(10:0/13:0/i-17:0) (SMP0031745, PW032644)

Organism: Homo sapiens
Category: Metabolic

Description
A triglyceride (TG, triacylglycerol, TAG, or triacylglyceride) is an ester derived from glycerol and three fatty acids. Triglycerides are the main constituents of body fat in humans and other animals, as well as vegetable fat. They are also present in the blood to enable the bidirectional transference of adipose fat and blood glucose from the liver, and are a major component of human skin oils. (Wikipedia) De novo biosynthesis of triglycerides is also known as the phosphatidic acid pathway, and it is mainly associated with the liver and adipose tissue. All membrane-localized enzymes are coloured dark green in the image. First, dihydroxyacetone phosphate (or glycerone phosphate) from glycolysis is used by the cytosolic enzyme glycerol-3-phosphate dehydrogenase [NAD(+)] to synthesize sn-glycerol 3-phosphate. Second, the mitochondrial outer membrane enzyme glycerol-3-phosphate acyltransferase esterifies an acyl-group to the sn-1 position of sn-glycerol 3-phosphate to form 1-acyl-sn-glycerol 3-phosphate (lysophosphatidic acid or LPA). The next three steps are localized to the endoplasmic reticulum membrane. The enzyme 1-acyl-sn-glycerol-3-phosphate acyltransferase converts LPA into phosphatidic acid (1,2-diacyl-sn-glycerol 3-phosphate) by esterifying an acyl-group to the sn-2 position of the glycerol backbone. Next, magnesium-dependent phosphatidate phosphatase catalyzes the conversion of phosphatidic acid into diacylglycerol. Last, the enzyme diacylglycerol O-acyltransferase synthesizes triacylglycerol from diacylglycerol and a fatty acyl-CoA.

Reactions and transport
1. NADH + Dihydroxyacetone phosphate + Hydrogen Ion => NAD + Glycerol 3-phosphate; catalyst: Glycerol-3-phosphate dehydrogenase [NAD(+)], cytoplasmic (GPD1)
2. Decanoyl-CoA + Glycerol 3-phosphate => Coenzyme A + LPA(10:0/0:0); catalyst: Glycerol-3-phosphate acyltransferase 1, mitochondrial (GPAM)
3. Tridecanoyl-CoA + LPA(10:0/0:0) => Coenzyme A + PA(10:0/13:0); catalyst: 1-acyl-sn-glycerol-3-phosphate acyltransferase alpha (AGPAT1)
4. Water + PA(10:0/13:0) => DG(10:0/13:0/0:0) + Phosphate; catalyst: Phosphatidate phosphatase LPIN1 (LPIN1)
5. DG(10:0/13:0/0:0) + Isoheptadecanoyl-CoA => TG(10:0/13:0/i-17:0) + Coenzyme A; catalyst: Diacylglycerol O-acyltransferase 1 (DGAT1)

Linked pathways
Glycolysis via Dihydroxyacetone phosphate

Proteins
Glycerol-3-phosphate acyltransferase 1, mitochondrial (GPAM, Q9HCL2); Glycerol-3-phosphate dehydrogenase [NAD(+)], cytoplasmic (GPD1, P21695); 1-acyl-sn-glycerol-3-phosphate acyltransferase alpha (AGPAT1, Q99943); Diacylglycerol O-acyltransferase 1 (DGAT1, O75907); Phosphatidate phosphatase LPIN1 (LPIN1, Q14693)

Metabolites
Coenzyme A; DG(10:0/13:0/0:0); Decanoyl-CoA; Dihydroxyacetone phosphate; Glycerol 3-phosphate; Hydrogen Ion; Isoheptadecanoyl-CoA; LPA(10:0/0:0); NAD; NADH; PA(10:0/13:0); Phosphate; TG(10:0/13:0/i-17:0); Tridecanoyl-CoA; Water

References
PMID 18238778, PMID 21873652, PMID 16214399, PMID 8944226, PMID 24549054, PMID 7772607, PMID 14702039, PMID 17974005